Cardiolipin Biosynthesis CL(i-12:0/i-21:0/a-17:0/i-24:0) (SMP0054042, PW054950)

Organism: Homo sapiens
Category: Disease

Description:
Cardiolipin (CL) is an important component of the inner mitochondrial membrane where it constitutes about 20% of the total lipid composition. It is essential for the optimal function of numerous enzymes that are involved in mitochondrial energy metabolism. (Wikipedia) Cardiolipin biosynthesis occurs mainly in the mitochondria, but there also exists an alternative synthesis route for CDP-diacylglycerol that takes place in the endoplasmic reticulum. This second route may supplement this pathway. All membrane-localized enzymes are coloured dark green in the image. First, dihydroxyacetone phosphate (or glycerone phosphate) from glycolysis is used by the cytosolic enzyme glycerol-3-phosphate dehydrogenase [NAD(+)] to synthesize sn-glycerol 3-phosphate. Second, the mitochondrial outer membrane enzyme glycerol-3-phosphate acyltransferase esterifies an acyl-group to the sn-1 position of sn-glycerol 3-phosphate to form 1-acyl-sn-glycerol 3-phosphate (lysophosphatidic acid or LPA). Third, the enzyme 1-acyl-sn-glycerol-3-phosphate acyltransferase converts LPA into phosphatidic acid (PA or 1,2-diacyl-sn-glycerol 3-phosphate) by esterifying an acyl-group to the sn-2 position of the glycerol backbone. PA is then transferred to the inner mitochondrial membrane to continue cardiolipin synthesis. Fourth, magnesium-dependent phosphatidate cytidylyltransferase catalyzes the conversion of PA into CDP-diacylglycerol. Fifth, CDP-diacylglycerol--glycerol-3-phosphate 3-phosphatidyltransferase synthesizes phosphatidylglycerophosphate (PGP). Sixth, phosphatidylglycerophosphatase and protein-tyrosine phosphatase dephosphorylates PGP to form phosphatidylglycerol (PG). Last, cardiolipin synthase catalyzes the synthesis of cardiolipin by transferring a phosphatidyl group from a second CDP-diacylglycerol to PG. It requires a divalent metal cation cofactor. Newly synthesized cardiolipins undergo remodeling, a process carried out by the enzyme tafazzin. A mutated tafazzin gene disrupts this post-synthetic remodeling and causes Barth syndrome (BTHS), an X-linked human disease (PMID: 16973164). BTHS patients seem to lack acyl specificity and consequently, many potential cardiolipin species can exist (PMID: 16226238).

Reactions and transport:
1. NADH + Dihydroxyacetone phosphate + Hydrogen Ion => NAD + Glycerol 3-phosphate; enzyme: Glycerol-3-phosphate dehydrogenase [NAD(+)], cytoplasmic (GPD1)
2. Isododecanoyl-CoA + Glycerol 3-phosphate => Coenzyme A + LPA(i-12:0/0:0); enzyme: Glycerol-3-phosphate acyltransferase 1, mitochondrial (GPAM)
3. LPA(i-12:0/0:0) + Isoheneicosanoyl-CoA => Coenzyme A + PA(i-12:0/i-21:0); enzyme: 1-acyl-sn-glycerol-3-phosphate acyltransferase epsilon (AGPAT5)
4. Cytidine triphosphate + PA(i-12:0/i-21:0) => CDP-DG(i-12:0/i-21:0) + Pyrophosphate; enzyme: Phosphatidate cytidylyltransferase 2 (CDS2); EC 2.7.7.41
5. CDP-DG(i-12:0/i-21:0) + Glycerol 3-phosphate => Cytidine monophosphate + PGP(i-12:0/i-21:0); enzyme: CDP-diacylglycerol--glycerol-3-phosphate 3-phosphatidyltransferase, mitochondrial (PGS1); EC 2.7.8.5
6. Water + PGP(i-12:0/i-21:0) => Phosphate + PG(i-12:0/i-21:0); enzyme: Phosphatidylglycerophosphatase and protein-tyrosine phosphatase 1 (PTPMT1)
7. CDP-DG(a-17:0/i-24:0) + PG(i-12:0/i-21:0) => Cytidine monophosphate + CL(i-12:0/i-21:0/a-17:0/i-24:0); enzyme: Cardiolipin synthase (CRLS1)

Linked pathways:
Glycolysis via Dihydroxyacetone phosphate

Proteins:
Phosphatidate cytidylyltransferase 2 (CDS2, O95674); Cardiolipin synthase (CRLS1, Q9UJA2); CDP-diacylglycerol--glycerol-3-phosphate 3-phosphatidyltransferase, mitochondrial (PGS1, Q32NB8); Glycerol-3-phosphate acyltransferase 1, mitochondrial (GPAM, Q9HCL2); Glycerol-3-phosphate dehydrogenase [NAD(+)], cytoplasmic (GPD1, P21695); Phosphatidylglycerophosphatase and protein-tyrosine phosphatase 1 (PTPMT1, Q8WUK0); 1-acyl-sn-glycerol-3-phosphate acyltransferase epsilon (AGPAT5, Q9NUQ2)

Metabolites:
CDP-DG(a-17:0/i-24:0); CDP-DG(i-12:0/i-21:0); CL(i-12:0/i-21:0/a-17:0/i-24:0); Coenzyme A; Cytidine monophosphate; Cytidine triphosphate; Dihydroxyacetone phosphate; Glycerol 3-phosphate; Hydrogen Ion; Isododecanoyl-CoA; Isoheneicosanoyl-CoA; LPA(i-12:0/0:0); NAD; NADH; PA(i-12:0/i-21:0); PG(i-12:0/i-21:0); PGP(i-12:0/i-21:0); Phosphate; Pyrophosphate; Water

References:
PMID 16678169, PMID 21173190, PMID 22409430, PMID 18238778, PMID 16460752, PMID 24549054, PMID 7772607, PMID 14702039, PMID 17974005